One subsystem of reconB (resendislab/Modeling_Heterogeneity_Cancer_Metabolism_MICOM), a genome-scale metabolic model of Homo sapiens: 5 reactions and 7 genes.

- H2O + S-adenosyl-L-homocysteine <=> adenosine + L-homocysteine in the cytoplasm. adenosylhomocysteinase (EC 3.3.1.1), encoded by AHCY or AHCYL1. PMID 12590576, 2596825.
- H2O + ATP(4-) + L-methionine => phosphate + S-adenosyl-L-methionine + diphosphate(3-) in the cytoplasm. methionine adenosyltransferase (EC 2.5.1.6), encoded by MAT1A or (MAT2A and MAT2B).
- L-cystine + 2 glutathionate(1-) <=> 2 L-cysteine + glutathione disulfide(2-) in the cytoplasm. Glutathione:cystine oxidoreductase (EC 1.8.4.4), no gene assigned. PMID 15189131, 932033. reaction according to KEGG MM
- NADP(3-) + 2 L-cysteine <=> H+ + NADPH(4-) + L-cystine in the cytoplasm. NADPH:CoA-glutathione oxidoreductase EC:1.8.1.9, encoded by TXNRD1 or TXNRD2. PMID 18042542.
- 3 H+ + sulfate + L-cysteine <=> S-sulfo-L-cysteine + H2O in the cytoplasm. Formation of sulfocysteine, no gene assigned. PMID 2621485. non-enzymatic reaction. Sulfocysteine is excreted in the urine.One proton added for elemental balancing.

Subsystem: Methionine and cysteine metabolism